bja00230 in an organism or community that the file does not name
Subsystem of nodulatedPlant (diCenzo-Lab/011_2023_Soybean_FBA), a genome-scale metabolic model of an organism or community that the file does not name. It holds 47 reactions and 42 genes.
The model file names no subsystems; reactions are grouped by the subsystem or pathway that their identifiers have in BiGG, VMH, KEGG or MetaCyc, so a group may be only a fragment of its pathway.

reaction | equation | compartment | EC | gene rule | PMID
Bacteroid_ATP1ter | <=> Bacteroid_adp + Bacteroid_atp | cytosol | - | Bacteroid_blr4119 | -
Bacteroid_DADK | Bacteroid_atp + Bacteroid_damp <=> Bacteroid_adp + Bacteroid_dadp | cytosol | - | Bacteroid_bll5379 | -
Bacteroid_NDPK1 | Bacteroid_atp + Bacteroid_gdp <=> Bacteroid_adp + Bacteroid_gtp | cytosol | - | Bacteroid_blr4119 | -
Bacteroid_NDPK5 | Bacteroid_atp + Bacteroid_dgdp <=> Bacteroid_adp + Bacteroid_dgtp | cytosol | - | Bacteroid_blr4119 | -
Bacteroid_RNDR1 | Bacteroid_adp + Bacteroid_trdrd => Bacteroid_dadp + Bacteroid_h2o + Bacteroid_trdox | cytosol | - | Bacteroid_bll0006 and (Bacteroid_bll0007 or Bacteroid_bll4274) | -
Bacteroid_ADD | Bacteroid_ade + Bacteroid_h2o + Bacteroid_h => Bacteroid_hxan + Bacteroid_nh3 | cytosol | - | Bacteroid_bll6142 or Bacteroid_blr3165 | -
Bacteroid_PUNP5 | Bacteroid_h + Bacteroid_ins + Bacteroid_pi <=> Bacteroid_hxan + Bacteroid_r1p | cytosol | - | - | -
Bacteroid_XANDa | Bacteroid_h2o + Bacteroid_hxan + Bacteroid_nad => Bacteroid_h + Bacteroid_nadh + Bacteroid_xan | cytosol | - | (Bacteroid_blr2217 and Bacteroid_blr2218 and Bacteroid_blr2219) or (Bacteroid_blr5209 and Bacteroid_blr5210 and Bacteroid_blr5211) | -
Bacteroid_DADA | Bacteroid_dad_2 + Bacteroid_h2o + Bacteroid_h <=> Bacteroid_din + Bacteroid_nh3 | cytosol | - | - | -
Bacteroid_PUNP6 | Bacteroid_din + Bacteroid_pi => Bacteroid_2dr1p + Bacteroid_hxan | cytosol | - | - | -
Bacteroid_GMPS | Bacteroid_atp + Bacteroid_nh3 + Bacteroid_xmp => Bacteroid_amp + Bacteroid_gmp + 2 Bacteroid_h + Bacteroid_ppi | cytosol | - | Bacteroid_bll0553 or Bacteroid_blr3989 | -
Bacteroid_ADK1 | Bacteroid_amp + Bacteroid_atp => 2 Bacteroid_adp | cytosol | - | Bacteroid_bll5379 | -
Bacteroid_ADPT | Bacteroid_ade + Bacteroid_prpp <=> Bacteroid_amp + Bacteroid_ppi | cytosol | - | Bacteroid_blr2490 | -
Bacteroid_AMPN | Bacteroid_amp + Bacteroid_h2o => Bacteroid_ade + Bacteroid_r5p | cytosol | - | Bacteroid_bll7912 | -
Bacteroid_PUNP1 | Bacteroid_adn + Bacteroid_h + Bacteroid_pi <=> Bacteroid_ade + Bacteroid_r1p | cytosol | - | - | -
Bacteroid_PUNP3 | Bacteroid_gsn + Bacteroid_h + Bacteroid_pi <=> Bacteroid_gua + Bacteroid_r1p | cytosol | - | - | -
Bacteroid_GUAD | Bacteroid_gua + Bacteroid_h2o + Bacteroid_h => Bacteroid_nh3 + Bacteroid_xan | cytosol | - | Bacteroid_blr3880 | -
Bacteroid_PUNP7 | Bacteroid_h + Bacteroid_pi + Bacteroid_xtsn <=> Bacteroid_r1p + Bacteroid_xan | cytosol | - | - | -
Bacteroid_RPPPM | Bacteroid_r1p <=> Bacteroid_h + Bacteroid_r5p | cytosol | - | Bacteroid_bll8126 or Bacteroid_blr2389 | -
Bacteroid_POPT | Bacteroid_gtp + Bacteroid_pyr <=> Bacteroid_gdp + Bacteroid_h + Bacteroid_pep | cytosol | - | Bacteroid_blr7138 | -
Bacteroid_RNDR2 | Bacteroid_gdp + Bacteroid_trdrd => Bacteroid_dgdp + Bacteroid_h2o + Bacteroid_trdox | cytosol | - | Bacteroid_bll0006 and (Bacteroid_bll0007 or Bacteroid_bll4274) | -
Bacteroid_PYK3 | Bacteroid_dgtp + Bacteroid_pyr <=> Bacteroid_dgdp + Bacteroid_h + Bacteroid_pep | cytosol | - | Bacteroid_blr7138 | -
Bacteroid_ATPM | Bacteroid_atp + Bacteroid_h2o => Bacteroid_adp + Bacteroid_h + Bacteroid_pi | cytosol | - | Bacteroid_bll0673 | -
Bacteroid_NTD8 | Bacteroid_dgmp + Bacteroid_h2o <=> Bacteroid_dgsn + Bacteroid_pi | cytosol | - | Bacteroid_bll2654 or Bacteroid_bll4746 | -
Bacteroid_ATPMR | Bacteroid_atp + Bacteroid_h2o => Bacteroid_adp + Bacteroid_h + Bacteroid_pi | cytosol | - | Bacteroid_bll0673 | -
Bacteroid_GMPS2 | Bacteroid_atp + Bacteroid_gln__L + Bacteroid_h2o + Bacteroid_xmp => Bacteroid_amp + Bacteroid_glu__L + Bacteroid_gmp + 2 Bacteroid_h + Bacteroid_ppi | cytosol | - | Bacteroid_bll0553 or Bacteroid_blr3989 | -
Bacteroid_NTD7 | Bacteroid_amp + Bacteroid_h2o => Bacteroid_adn + Bacteroid_pi | cytosol | - | Bacteroid_bll2654 or Bacteroid_bll4746 | -
Bacteroid_GK1 | Bacteroid_atp + Bacteroid_gmp => Bacteroid_adp + Bacteroid_gdp | cytosol | - | Bacteroid_blr4088 | -
Bacteroid_GUAPRTr | Bacteroid_gua + Bacteroid_prpp <=> Bacteroid_gmp + Bacteroid_ppi | cytosol | - | Bacteroid_bll5610 or Bacteroid_blr2490 | -
Bacteroid_NTD9 | Bacteroid_gmp + Bacteroid_h2o => Bacteroid_gsn + Bacteroid_pi | cytosol | - | Bacteroid_bll2654 or Bacteroid_bll4746 | -
Bacteroid_XPPT | Bacteroid_prpp + Bacteroid_xan <=> Bacteroid_ppi + Bacteroid_xmp | cytosol | - | Bacteroid_bll5610 | -
Bacteroid_NTD10 | Bacteroid_h2o + Bacteroid_xmp => Bacteroid_pi + Bacteroid_xtsn | cytosol | - | Bacteroid_bll2654 or Bacteroid_bll4746 | -
Bacteroid_IMPC | Bacteroid_h2o + Bacteroid_imp <=> Bacteroid_fprica | cytosol | - | Bacteroid_blr0581 | -
Bacteroid_IMPD | Bacteroid_h2o + Bacteroid_imp + Bacteroid_nad => Bacteroid_h + Bacteroid_nadh + Bacteroid_xmp | cytosol | - | Bacteroid_blr3972 | -
Bacteroid_NTD11 | Bacteroid_h2o + Bacteroid_imp => Bacteroid_ins + Bacteroid_pi | cytosol | - | Bacteroid_bll2654 or Bacteroid_bll4746 | -
Bacteroid_NTD6 | Bacteroid_damp + Bacteroid_h2o => Bacteroid_dad_2 + Bacteroid_pi | cytosol | - | Bacteroid_bll2654 or Bacteroid_bll4746 | -
Bacteroid_NTPP2 | Bacteroid_gtp + Bacteroid_h2o => Bacteroid_gmp + Bacteroid_h + Bacteroid_ppi | cytosol | - | Bacteroid_bll4494 | -
Bacteroid_NTPTP1 | Bacteroid_dgtp + Bacteroid_h2o => Bacteroid_dgsn + Bacteroid_pppi | cytosol | - | Bacteroid_bll4758 | -
Bacteroid_PRFGS | Bacteroid_atp + Bacteroid_fgam + Bacteroid_gln__L + Bacteroid_h2o => Bacteroid_adp + Bacteroid_fpram + Bacteroid_glu__L + Bacteroid_h + Bacteroid_pi | cytosol | - | Bacteroid_bll5719 or Bacteroid_bll5723 or Bacteroid_bsl5728 | -
Bacteroid_PRAIS | Bacteroid_atp + Bacteroid_fpram => Bacteroid_adp + Bacteroid_air + 2 Bacteroid_h + Bacteroid_pi | cytosol | - | Bacteroid_blr4125 | -
Bacteroid_AIRC2 | Bacteroid_air + Bacteroid_atp + Bacteroid_hco3 => Bacteroid_5caiz + Bacteroid_adp + Bacteroid_h + Bacteroid_pi | cytosol | - | Bacteroid_blr7115 | -
Bacteroid_AIRC3 | Bacteroid_5caiz <=> Bacteroid_5aizc | cytosol | - | Bacteroid_blr7114 | -
Bacteroid_PRASCS | Bacteroid_5aizc + Bacteroid_asp__L + Bacteroid_atp => Bacteroid_25aics + Bacteroid_adp + Bacteroid_h + Bacteroid_pi | cytosol | - | Bacteroid_bll0812 or Bacteroid_bll5729 | -
Bacteroid_ADSL2r | Bacteroid_25aics <=> Bacteroid_aicar + Bacteroid_fum | cytosol | - | Bacteroid_blr5690 | -
Bacteroid_ARPDPT | Bacteroid_atp + Bacteroid_r5p => Bacteroid_amp + Bacteroid_h + Bacteroid_prpp | cytosol | - | Bacteroid_bll3116 or Bacteroid_blr7448 | -
Bacteroid_DGK1 | Bacteroid_atp + Bacteroid_dgmp => Bacteroid_adp + Bacteroid_dgdp | cytosol | - | Bacteroid_blr4088 | -
Bacteroid_PRAGS | Bacteroid_atp + Bacteroid_gly + Bacteroid_pram => Bacteroid_adp + Bacteroid_gar + Bacteroid_h + Bacteroid_pi | cytosol | - | Bacteroid_bll7498 | -

Genes: Bacteroid_bll6142, Bacteroid_blr3165, Bacteroid_bll5379, Bacteroid_blr2490, Bacteroid_blr5690, Bacteroid_blr7115, Bacteroid_blr7114, Bacteroid_bll7912, Bacteroid_bll3116, Bacteroid_blr7448, Bacteroid_blr4119, Bacteroid_bll0673, Bacteroid_blr4088, Bacteroid_bll0553, Bacteroid_blr3989, Bacteroid_blr3880, Bacteroid_bll5610, Bacteroid_blr0581, Bacteroid_blr3972, Bacteroid_bll2654, Bacteroid_bll4746, Bacteroid_bll4494, Bacteroid_bll4758, Bacteroid_blr7138, Bacteroid_bll7498, Bacteroid_blr4125, Bacteroid_bll0812, Bacteroid_bll5729, Bacteroid_bll5719, Bacteroid_bll5723, Bacteroid_bsl5728, Bacteroid_bll0006, Bacteroid_bll0007, Bacteroid_bll4274, Bacteroid_bll8126, Bacteroid_blr2389, Bacteroid_blr2217, Bacteroid_blr2218, Bacteroid_blr2219, Bacteroid_blr5209, Bacteroid_blr5210, Bacteroid_blr5211